Amino Acid Metabolism in an organism or community that the file does not name
Subsystem of SRR9274948.asm1 (Gibbons-Lab/2021_microbiome_course_data), a genome-scale metabolic model of an organism or community that the file does not name. It holds 40 reactions and 24 genes.
The model file names no subsystems; reactions are grouped by the subsystem or pathway that their identifiers have in BiGG, VMH, KEGG or MetaCyc, so a group may be only a fragment of its pathway.

- (S)-2-Acetolactate -> 2-Oxo-3-hydroxyisovalerate in the cytosol. 2-Acetolactate methylmutase, encoded by k141_41_59.
- (R)-2,3-Dihydroxy-3-methylbutanoate + NADP+ <-> 2-Oxo-3-hydroxyisovalerate + H+ + NADPH in the cytosol. (R)-2,3-Dihydroxy-3-methylbutanoate:NADP+ oxidoreductase, encoded by k141_41_59.
- 2 methylbutyraldehyde + H2O + NAD+ <-> 2 methyl butanoic acid + 2 H+ + NADH in the cytosol. 2 methylbutanal dehydrogenase acid forming, no gene assigned.
- (S)-2-Acetolactate + Thiamine diphosphate <-> Hydroxy ethyl Thiamin diphosphate + Pyruvate in the cytosol. Acetolactate synthase (EC 2.2.1.6), encoded by k141_61_11.
- O-Acetyl-L-serine + Reduced thioredoxin + Thiosulfate -> Acetate + L-Cysteine + Sulfite + Oxidized thioredoxin + H+ in the cytosol. O3-Acetyl-L-serine acetate-lyase (adding hydrogen sulfide), encoded by k141_62_54.
- 2-Oxoglutarate + L-Cysteine -> L-Glutamate + Mercaptopyruvate in the cytosol. Aspartate transaminase, encoded by k141_9_40.
- Ala L glu L + H2O <-> L-Alanine + L-Glutamate in the cytosol. Aminopeptidase, encoded by k141_66_151.
- L-Alanine + H2O + NAD+ -> H+ + NADH + Ammonium + Pyruvate in the cytosol. L-alanine dehydrogenase (EC 1.4.1.1), encoded by k141_42_83.
- Ala L asp L + H2O <-> L-Alanine + L-Aspartate in the cytosol. Aminopeptidase, encoded by k141_66_151.
- H2O + H+ + Met L ala L C8H16N2O3S <-> L-Alanine + L-Methionine in the cytosol. Aminopeptidase, encoded by k141_66_151.
- Gly asp L + H2O <-> L-Aspartate + Glycine in the cytosol. Aminopeptidase, encoded by k141_66_151.
- L-Aspartate + ATP + L-Citrulline -> AMP + N(omega)-(L-Arginino)succinate + Diphosphate + H+ in the cytosol. Argininosuccinate synthase, reversible, encoded by k141_40_99.
- Gly asn L + H2O <-> L-Asparagine + Glycine in the cytosol. Aminopeptidase, encoded by k141_66_151.
- Gly glu L + H2O <-> L-Glutamate + Glycine in the cytosol. Aminopeptidase, encoded by k141_66_151.
- N2-Acetyl-L-ornithine + L-Glutamate <-> N-Acetyl-L-glutamate + Ornithine in the cytosol. Ornithine transacetylase (EC 2.3.1.35), encoded by k141_40_94.
- Carbamoyl phosphate + Ornithine <-> L-Citrulline + H+ + Phosphate in the cytosol. Ornithine carbamoyltransferase, encoded by k141_40_97.
- Gly pro L C7H12N2O3 + H2O -> Glycine + H+ + L-Proline in the cytosol. Aminopeptidase, encoded by k141_66_151.
- H2O + Proline-histidine-glutamine tripeptide -> L-Glutamate + L-Histidine + L-Proline in the cytosol. Aminopeptidase, encoded by k141_66_151.
- H2O + Serine-glutamine-glycine tripeptide -> L-Glutamate + Glycine + L-Serine in the cytosol. Aminopeptidase, encoded by k141_66_151.
- 2 ATP + L-Glutamine + H2O + Bicarbonate -> 2 ADP + Carbamoyl phosphate + L-Glutamate + 2 H+ + Phosphate in the cytosol. Carbamoyl-phosphate synthase (glutamine-hydrolysing), encoded by k141_33_98 and k141_33_99.
- 5-O-(1-Carboxyvinyl)-3-phosphoshikimate -> Chorismate + Phosphate in the cytosol. Chorismate synthase, encoded by k141_42_61.
- O-Acetyl-L-serine + L-Homocysteine -> Acetate + L-Cystathionine + H+ in the cytosol. Cystathionine gamma-lyase, encoded by k141_62_55.
- 2-Dehydro-3-deoxy-D-arabino-heptonate 7-phosphate -> 3-Dehydroquinate + Phosphate in the cytosol. 3-dehydroquinate synthase, encoded by k141_42_62.
- ATP + L-Homoserine -> ADP + O-Phospho-L-homoserine + H+ in the cytosol. Homoserine kinase, encoded by k141_9_29.
- 3-Carboxy-2-hydroxy-4-methylpentanoate + NAD+ -> (2S)-2-isopropyl-3-oxosuccinate + H+ + NADH in the cytosol. 3-isopropylmalate dehydrogenase, encoded by k141_65_14.
- (2S)-2-isopropyl-3-oxosuccinate + H+ -> 4-Methyl-2-oxopentanoate + CO2 in the cytosol. (2S)-2-isopropyl-3-oxosuccinate decarboxylation (spontaneous), no gene assigned.
- L-Histidinol + NAD+ -> H+ + L-Histidinal + NADH in the cytosol. L-Histidinol NAD oxidoreductase, encoded by k141_52_42.
- H2O + L-Histidinal + NAD+ -> 2 H+ + L-Histidine + NADH in the cytosol. L-Histidinal NAD oxidoreductase, encoded by k141_52_42.
- S-Adenosyl-L-homocysteine + H+ + 5 Methyltetrahydropteroyltri L glutamate C25H36N8O12 <-> S-Adenosyl-L-methionine + Tetrahydropteroyltri L glutamate C24H34N8O12 in the cytosol. 5-methyltetrahydropteroyltriglutamate methyltransferase, encoded by k141_63_49.
- Glyceraldehyde 3-phosphate + L-Glutamine + Alpha-D-Ribose 5-phosphate -> L-Glutamate + 3 H2O + H+ + Phosphate + Pyridoxal 5'-phosphate in the cytosol. Pyridoxal-5-phosphate synthase, encoded by k141_40_10 and k141_40_11.
- Glyceraldehyde 3-phosphate + L-Glutamine + D-Ribulose 5-phosphate -> L-Glutamate + 3 H2O + H+ + Phosphate + Pyridoxal 5'-phosphate in the cytosol. Pyridoxal-5-phosphate synthase, encoded by k141_40_10.
- H2O + 1-(5-Phosphoribosyl)-ATP -> Diphosphate + 1-(5-Phosphoribosyl)-AMP + H+ in the cytosol. Phosphoribosyl-ATP pyrophosphatase, encoded by k141_10_9.
- 2-Methylbutanoyl-CoA + Phosphate -> 2 methylbutanoyl p + CoA in the cytosol. 2 oxobutanoyl coa phosphotransacetylation, encoded by k141_37_14.
- 2 methylbutanoyl p + ADP -> 2 methyl butanoic acid + ATP in the cytosol. 2 methylbutanoyl p acyl kinase, encoded by k141_37_15.
- Isovaleryl-CoA + Phosphate -> CoA + Isovaleryl phosphate in the cytosol. Isovaleryl coa phosphotransacetylation, encoded by k141_37_14.
- ADP + Isovaleryl phosphate -> 3 methylbutanoic acid + ATP in the cytosol. Isovaleryl p acyl kinase, encoded by k141_37_15.
- Isobutyryl-CoA + Phosphate -> CoA + Isobutyryl phosphate in the cytosol. Isobutyryl phosphotransacetylase, encoded by k141_37_14.
- ADP + Isobutyryl phosphate -> 2 methylpropanoic acid + ATP in the cytosol. Isobutyryl p acyl kinase, encoded by k141_37_15.
- 2 methylpropanoic acid [cytosol] + H+ [cytosol] <-> 2 methylpropanoic acid [extracellular space] + H+ [extracellular space]. 2 methylpropanoic acid transport H symport, no gene assigned.
- H2O + L-Threonine O-3-phosphate <-> Phosphate + L-Threonine in the cytosol. Phospho-threonine phosphatase, encoded by k141_54_16.